Fatty Acid Metabolism in an organism or community that the file does not name
Subsystem of SRR9275559.asm1 (Gibbons-Lab/2021_microbiome_course_data), a genome-scale metabolic model of an organism or community that the file does not name. It holds 66 reactions and 12 genes.
The model file names no subsystems; reactions are grouped by the subsystem or pathway that their identifiers have in BiGG, VMH, KEGG or MetaCyc, so a group may be only a fragment of its pathway.

reaction | equation | compartment | EC | gene rule | PMID
3 hydroxyacyl CoA dehydratase  3 hydroxyheptanoyl CoA | H2O + Hep 2 enoyl CoA <-> 3 Hydroxyheptanoyl CoA | cytosol | - | k141_31_68 | -
3 hydroxyacyl CoA dehydrogenase   3 oxoheptaryl CoA | 3 Hydroxyheptanoyl CoA + Nicotinamide adenine dinucleotide -> 3 oxoheptanoyl CoA + H+ + Nicotinamide adenine dinucleotide - reduced | cytosol | - | k141_31_68 | -
3 hydroxyacyl CoA dehydratase  3 hydroxynonanoyl CoA | H2O + Nona 2 enoyl CoA <-> 3 Hydroxynonanoyl CoA | cytosol | - | k141_31_68 | -
3 hydroxyacyl CoA dehydrogenase  3 oxononaryl CoA | 3 Hydroxynonanoyl CoA + Nicotinamide adenine dinucleotide -> 3 Oxononanoyl CoA + H+ + Nicotinamide adenine dinucleotide - reduced | cytosol | - | k141_31_68 | -
3 hydroxyacyl CoA dehydratase  3 hydroxyphenyldecanoyl CoA | H2O + Phenyl deca 2 enoyl CoA <-> 3 Hydroxyphenyldecanoyl CoA | cytosol | - | k141_31_68 | -
3 hydroxyacyl CoA dehydrogenase  3 oxophenydecanoyl CoA | 3 Hydroxyphenyldecanoyl CoA + Nicotinamide adenine dinucleotide -> 3 Oxophenyldecanoyl CoA + H+ + Nicotinamide adenine dinucleotide - reduced | cytosol | - | k141_31_68 | -
3 hydroxyacyl CoA dehydratase  3 hydroxyphenylnonanoyl CoA | H2O + Phenyl nona 2 enoyl CoA <-> 3 Hydroxyphenylnonanoyl CoA | cytosol | - | k141_31_68 | -
3 hydroxyacyl CoA dehydrogenase  3 oxophenynonanoyl CoA | 3 Hydroxyphenylnonanoyl CoA + Nicotinamide adenine dinucleotide -> 3 Oxophenylnonanoyl CoA + H+ + Nicotinamide adenine dinucleotide - reduced | cytosol | - | k141_31_68 | -
3 hydroxyacyl CoA dehydratase  3 hydroxyphenyloctanoyl CoA | H2O + Phenyl octa 2 enoyl CoA <-> 3 Hydroxyphenyloctanoyl CoA | cytosol | - | k141_31_68 | -
3 hydroxyacyl CoA dehydrogenase  3 oxophenyoctanoyl CoA | 3 Hydroxyphenyloctanoyl CoA + Nicotinamide adenine dinucleotide -> 3 Oxophenyloctanoyl CoA + H+ + Nicotinamide adenine dinucleotide - reduced | cytosol | - | k141_31_68 | -
3 hydroxyacyl CoA dehydratase  3 hydroxyphenylheptanoyl CoA | H2O + Phenyl hepta 2 enoyl CoA <-> 3 Hydroxyphenylheptanoyl CoA | cytosol | - | k141_31_68 | -
3 hydroxyacyl CoA dehydrogenase  3 oxophenyheptanoyl CoA | 3 Hydroxyphenylheptanoyl CoA + Nicotinamide adenine dinucleotide -> 3 Oxophenylheptanoyl CoA + H+ + Nicotinamide adenine dinucleotide - reduced | cytosol | - | k141_31_68 | -
3 hydroxyacyl CoA dehydratase  3 hydroxyphenylhexanoyl CoA | H2O + Phenyl hexa 2 enoyl CoA <-> 3 Hydroxyphenylhexanoyl CoA | cytosol | - | k141_31_68 | -
3 hydroxyacyl CoA dehydrogenase  3 oxophenyhexanoyl CoA | 3 Hydroxyphenylhexanoyl CoA + Nicotinamide adenine dinucleotide -> 3 Oxophenylhexanoyl CoA + H+ + Nicotinamide adenine dinucleotide - reduced | cytosol | - | k141_31_68 | -
3 hydroxyacyl CoA dehydratase  3 hydroxyphenylpentanoyl CoA | H2O + Phenyl pent 2 enoyl CoA <-> 3 Hydroxyphenylpentanoyl CoA | cytosol | - | k141_31_68 | -
3 hydroxyacyl CoA dehydrogenase  3 oxophenypentanoyl CoA | 3 Hydroxyphenylpentanoyl CoA + Nicotinamide adenine dinucleotide -> 3 Oxophenylpentanoyl CoA + H+ + Nicotinamide adenine dinucleotide - reduced | cytosol | - | k141_31_68 | -
3 hydroxyacyl CoA dehydratase  3 hydroxyphenylbutyryl CoA | H2O + 4 Phenyl but 2 enoyl CoA <-> 3 Hydroxyphenylbutanoyl CoA | cytosol | - | k141_31_68 | -
3 hydroxyacyl CoA dehydrogenase  3 oxophenybutyryl CoA | 3 Hydroxyphenylbutanoyl CoA + Nicotinamide adenine dinucleotide -> 3 Oxophenylbutanoyl CoA + H+ + Nicotinamide adenine dinucleotide - reduced | cytosol | - | k141_31_68 | -
3 hydroxyacyl CoA dehydratase  3 hydroxy 6 acetylthiohexanoyl CoA | 6 acetylthiohex 2 enoyl CoA + H2O <-> 3 Hydroxy 6 acetylthiohexanoyl CoA | cytosol | - | k141_31_68 | -
3 hydroxyacyl CoA dehydrogenase  3 oxo 6acetylthiohexanoyl CoA | 3 Hydroxy 6 acetylthiohexanoyl CoA + Nicotinamide adenine dinucleotide -> 3 Oxo 6 acetylthiohexanoyl CoA + H+ + Nicotinamide adenine dinucleotide - reduced | cytosol | - | k141_31_68 | -
3 hydroxyacyl CoA dehydratase  3 hydroxy  7Z  tetradecenyl CoA | S 3 hydroxy 7Z tetradecenyl CoA <-> H2O + Trans cis tetradeca 2 7 dienoyl CoA | cytosol | - | k141_31_68 | -
Acyl CoA dehydrogenase  cis tetradec 7 enoyl CoA | Flavin adenine dinucleotide oxidized + Tetradecenoyl-CoA (n-C14:1CoA) <-> Flavin adenine dinucleotide reduced + Trans cis tetradeca 2 7 dienoyl CoA | cytosol | - | - | -
3 hydroxyacyl CoA dehydratase  3 hydroxy  5Z  dodedecenyl CoA | S 3 hydroxy 5Z dodedecenyl CoA <-> Trans cis dodedeca 2 5 dienoyl CoA + H2O | cytosol | - | k141_31_68 | -
Acyl CoA dehydrogenase  cis dodedec 5 enoyl CoA  C121d5 | Cis dodedec 5 enoyl CoA + Flavin adenine dinucleotide oxidized + H+ <-> Trans cis dodedeca 2 5 dienoyl CoA + Flavin adenine dinucleotide reduced | cytosol | - | - | -
3 hydroxyacyl CoA dehydratase  3 hydroxy  5Z  tetradecenyl CoA | 3-hydroxy-(5Z)-dodecenoyl-CoA <-> H2O + Trans cis tetradeca 2 5 dienoyl CoA | cytosol | - | k141_31_68 | -
3 hydroxyacyl CoA dehydratase  3 hydroxy  5Z 8Z  tetradec dienyl CoA | S 3 hydroxy 5Z 8Z tetradecedienyl CoA <-> H2O + Trans cis cis tetradec 2 5 8 trienoyl CoA | cytosol | - | k141_31_68 | -
3 hydroxyacyl CoA dehydratase  3 hydroxy  6Z  dodedecenyl CoA | S 3 hydroxy 6Z dodedecenyl CoA <-> Trans cis dodedec 2 6 dienoyl CoA + H2O | cytosol | - | k141_31_68 | -
3 hydroxyacyl CoA dehydratase  3 hydroxy  4Z  decenyl CoA | 3 Hydroxy 4Z decenoyl CoA <-> 2 trans 4 cis decadienoyl CoA + H2O | cytosol | - | k141_31_68 | -
2 4 dienoyl CoA reductase | 2 trans 4 cis decadienoyl CoA + H+ + Nicotinamide adenine dinucleotide phosphate - reduced -> Trans-Dec-2-enoyl-CoA + Nicotinamide adenine dinucleotide phosphate | cytosol | - | k141_66_13 | -
Acyl CoA dehydrogenase  4 cis decenoyl CoA | 4 cis decenoyl CoA + Flavin adenine dinucleotide oxidized + 2 H+ <-> 2 trans 4 cis decadienoyl CoA + Flavin adenine dinucleotide reduced | cytosol | - | - | -
Linoleoyl-CoA hydrolase (18:2(9Z,12Z)) | H2O + Linoleic coenzyme A -> Coenzyme A + H+ + Linoleic acid (all cis C18:2) n-6 | cytosol | 3.1.2.2 | k141_29_1 | -
Fatty acid  CoA ligase  tetradecenoate | ATP + Coenzyme A + Tetradecenoate (n-C14:1) -> AMP + Diphosphate + Tetradecenoyl-CoA (n-C14:1CoA) | cytosol | 6.2.1.3 | k141_26_20 or k141_30_25 or k141_31_90 or k141_38_9 or k141_72_12 | -
Fatty acid  CoA ligase  hexanoate | ATP + Coenzyme A + Hexanoate (n-C6:0) -> AMP + Hexanoyl-CoA (n-C6:0CoA) + Diphosphate | cytosol | - | - | -
3 hydroxyacyl CoA dehydrogenase  3 oxo  7Z  tetradecenyl CoA | S 3 hydroxy 7Z tetradecenyl CoA + Nicotinamide adenine dinucleotide -> 3 oxo 7Z tetradecenyl CoA + H+ + Nicotinamide adenine dinucleotide - reduced | cytosol | - | k141_31_68 | -
Acetyl CoA C acyltransferase  cis dodedec 5 enoyl CoA  C121d5 | 3 oxo 7Z tetradecenyl CoA + Coenzyme A -> Acetyl-CoA + Cis dodedec 5 enoyl CoA | cytosol | - | - | -
Fatty acid synthase  n C80   lumped reaction | Acetyl-CoA + 8 H+ + 3 Malonyl CoA + 6 Nicotinamide adenine dinucleotide phosphate - reduced -> 3 CO2 + 4 Coenzyme A + 2 H2O + 6 Nicotinamide adenine dinucleotide phosphate + Octanoate (n-C8:0) | cytosol | 2.3.1.85 | k141_44_9 or (k141_39_42 and k141_44_9) | -
Fatty acid synthase  n C100 | 3 H+ + Malonyl CoA + 2 Nicotinamide adenine dinucleotide phosphate - reduced + Octanoate (n-C8:0) -> CO2 + Coenzyme A + Decanoate (n-C10:0) + H2O + 2 Nicotinamide adenine dinucleotide phosphate | cytosol | 2.3.1.85 | k141_44_9 or (k141_39_42 and k141_44_9) | -
Fatty acid synthase  n C120 | Decanoate (n-C10:0) + 3 H+ + Malonyl CoA + 2 Nicotinamide adenine dinucleotide phosphate - reduced -> CO2 + Coenzyme A + Dodecanoate (n-C12:0) + H2O + 2 Nicotinamide adenine dinucleotide phosphate | cytosol | 2.3.1.85 | k141_44_9 or (k141_39_42 and k141_44_9) | -
Fatty acid synthase  n C140 | Dodecanoate (n-C12:0) + 3 H+ + Malonyl CoA + 2 Nicotinamide adenine dinucleotide phosphate - reduced -> CO2 + Coenzyme A + H2O + 2 Nicotinamide adenine dinucleotide phosphate + Tetradecanoate (n-C14:0) | cytosol | 2.3.1.85 | k141_44_9 or (k141_39_42 and k141_44_9) | -
Fatty acid oxidation (tetradecanoate) | ATP + 7 Coenzyme A + 6 Flavin adenine dinucleotide oxidized + 6 H2O + 6 Nicotinamide adenine dinucleotide + Tetradecanoate (n-C14:0) -> 7 Acetyl-CoA + AMP + 6 Flavin adenine dinucleotide reduced + 6 H+ + 6 Nicotinamide adenine dinucleotide - reduced + Diphosphate | cytosol | - | k141_31_68 | -
Fatty acid synthase  n C160 | 3 H+ + Malonyl CoA + 2 Nicotinamide adenine dinucleotide phosphate - reduced + Tetradecanoate (n-C14:0) -> CO2 + Coenzyme A + H2O + Hexadecanoate (n-C16:0) + 2 Nicotinamide adenine dinucleotide phosphate | cytosol | 2.3.1.85 | k141_44_9 or (k141_39_42 and k141_44_9) | -
Fatty acid oxidation (n-C16:0) | ATP + 8 Coenzyme A + 7 Flavin adenine dinucleotide oxidized + 7 H2O + Hexadecanoate (n-C16:0) + 7 Nicotinamide adenine dinucleotide -> 8 Acetyl-CoA + AMP + 7 Flavin adenine dinucleotide reduced + 7 H+ + 7 Nicotinamide adenine dinucleotide - reduced + Diphosphate | cytosol | - | k141_31_68 | -
Fatty acid synthase  n C180 | 3 H+ + Hexadecanoate (n-C16:0) + Malonyl CoA + 2 Nicotinamide adenine dinucleotide phosphate - reduced -> CO2 + Coenzyme A + H2O + 2 Nicotinamide adenine dinucleotide phosphate + Octadecanoate (n-C18:0) | cytosol | 2.3.1.85 | k141_44_9 or (k141_39_42 and k141_44_9) | -
Fatty acid oxidation (octadecanoate) | ATP + 9 Coenzyme A + 8 Flavin adenine dinucleotide oxidized + 8 H2O + 8 Nicotinamide adenine dinucleotide + Octadecanoate (n-C18:0) -> 9 Acetyl-CoA + AMP + 8 Flavin adenine dinucleotide reduced + 8 H+ + 8 Nicotinamide adenine dinucleotide - reduced + Diphosphate | cytosol | - | k141_31_68 | -
Fatty acid synthase  n C181 | 4 H+ + Hexadecanoate (n-C16:0) + Malonyl CoA + 3 Nicotinamide adenine dinucleotide phosphate - reduced + O2 -> CO2 + Coenzyme A + 3 H2O + 3 Nicotinamide adenine dinucleotide phosphate + Octadecenoate (n-C18:1) | cytosol | - | k141_39_42 and k141_44_9 | -
FAO10 | ATP + 9 Coenzyme A + 7 Flavin adenine dinucleotide oxidized + 8 H2O + 8 Nicotinamide adenine dinucleotide + Octadecenoate (n-C18:1) -> 9 Acetyl-CoA + AMP + 7 Flavin adenine dinucleotide reduced + 8 H+ + 8 Nicotinamide adenine dinucleotide - reduced + Diphosphate | cytosol | - | k141_31_68 | -
Fatty acid synthase  n C161 | 4 H+ + Malonyl CoA + 3 Nicotinamide adenine dinucleotide phosphate - reduced + O2 + Tetradecanoate (n-C14:0) -> CO2 + Coenzyme A + 3 H2O + Hexadecenoate (n-C16:1) + 3 Nicotinamide adenine dinucleotide phosphate | cytosol | - | k141_39_42 and k141_44_9 | -
FAO11 | ATP + 8 Coenzyme A + 6 Flavin adenine dinucleotide oxidized + 7 H2O + Hexadecenoate (n-C16:1) + 7 Nicotinamide adenine dinucleotide -> 8 Acetyl-CoA + AMP + 6 Flavin adenine dinucleotide reduced + 7 H+ + 7 Nicotinamide adenine dinucleotide - reduced + Diphosphate | cytosol | - | k141_31_68 | -
Long-Chain-Fatty-Acid Coenzyme A Ligase | ATP + Coenzyme A + Dodecanoate (n-C12:0) -> AMP + Dodecanoyl-CoA (n-C12:0CoA) + Diphosphate | cytosol | - | k141_26_20 or k141_30_25 or k141_31_90 or k141_38_9 or k141_72_12 | -
3 hydroxyacyl CoA dehydrogenase  3 oxo  5Z  dodedecenyl CoA | S 3 hydroxy 5Z dodedecenyl CoA + Nicotinamide adenine dinucleotide -> 3 oxo 5Z dodedecenyl CoA + H+ + Nicotinamide adenine dinucleotide - reduced | cytosol | - | k141_31_68 | -
Acetyl CoA C acyltransferase  cis dec 3 enoyl CoA  C101d3 | 3 oxo 5Z dodedecenyl CoA + Coenzyme A -> Acetyl-CoA + 1-decanoyl-CoA | cytosol | - | - | -
Decenyl coa cis trans isomerization  cis dec 3 enoyl CoA | 1-decanoyl-CoA -> Trans-Dec-2-enoyl-CoA + H+ | cytosol | - | k141_31_68 | -
3 hydroxyacyl CoA dehydrogenase  3 oxo  5Z  tetradecenyl CoA | 3-hydroxy-(5Z)-dodecenoyl-CoA + Nicotinamide adenine dinucleotide -> 3 oxo 5Z tetradecenyl CoA + H+ + Nicotinamide adenine dinucleotide - reduced | cytosol | - | k141_31_68 | -
3 hydroxyacyl CoA dehydrogenase  3 oxo  5Z 8Z  tetradec dienyl CoA | S 3 hydroxy 5Z 8Z tetradecedienyl CoA + Nicotinamide adenine dinucleotide -> 3 oxo 5Z 8Z tetradec dienyl CoA + H+ + Nicotinamide adenine dinucleotide - reduced | cytosol | - | k141_31_68 | -
Acetyl CoA C acyltransferase  cis cis dodedec 3 6 dienoyl CoA | 3 oxo 5Z 8Z tetradec dienyl CoA + Coenzyme A -> Acetyl-CoA + Cis cis dodedec 3 6 dienoyl CoA | cytosol | - | - | -
Cis trans isomerization  cis trans isomerization  3Z 6Z dodec dienoyl CoA | Cis cis dodedec 3 6 dienoyl CoA -> Trans cis dodedec 2 6 dienoyl CoA | cytosol | - | k141_31_68 | -
3 hydroxyacyl CoA dehydrogenase  3 oxo  6Z  dodedecenyl CoA | S 3 hydroxy 6Z dodedecenyl CoA + Nicotinamide adenine dinucleotide -> 3 oxo 6Z dodedecenyl CoA + H+ + Nicotinamide adenine dinucleotide - reduced | cytosol | - | k141_31_68 | -
Acetyl CoA C acyltransferase  4 cis decenoyl CoA | 3 oxo 6Z dodedecenyl CoA + Coenzyme A -> Acetyl-CoA + 4 cis decenoyl CoA | cytosol | - | - | -
3 hydroxyacyl CoA dehydrogenase  3 oxo  4Z  decenyl CoA | 3 Hydroxy 4Z decenoyl CoA + Nicotinamide adenine dinucleotide -> 3 oxo 4Z decenoyl CoA + H+ + Nicotinamide adenine dinucleotide - reduced | cytosol | - | k141_31_68 | -
Palmitoyl Coenzyme A Hydrolase | H2O + Vaccenyl coenzyme A -> Coenzyme A + H+ + Vaccenic acid | cytosol | - | k141_29_1 | -
Malonyl-CoA Decarboxylase cytoplasmic | H+ + Malonyl CoA -> Acetyl-CoA + CO2 | cytosol | 4.1.1.9 | k141_44_7 and k141_44_8 | -
PLCD | H2O + Phosphatidyl 1D myo inositol -> 1,2-Diacyl-sn-glycerol (dihexadecanoyl, n-C16:0) + H+ + 1D-myo-Inositol 1-phosphate | cytosol | - | - | -
Fatty acid CoA thioesterase  pentanoate | H2O + Pentanoyl-CoA -> Coenzyme A + H+ + Pentanoate | cytosol | - | k141_29_1 | -
Fatty acid  CoA ligase  pentanoate | ATP + Coenzyme A + Pentanoate -> AMP + Diphosphate + Pentanoyl-CoA | cytosol | - | - | -
Fatty acid CoA thioesterase  heptanoate | H2O + Heptanoyl-COA -> Coenzyme A + H+ + Heptanoate | cytosol | - | k141_29_1 | -
Acyl-CoA synthetase (7:0) | ATP + Coenzyme A + Heptanoate -> AMP + Heptanoyl-COA + Diphosphate | cytosol | - | k141_30_25 or k141_38_9 | -

Genes: k141_31_68, k141_66_13, k141_29_1, k141_26_20, k141_30_25, k141_31_90, k141_38_9, k141_72_12, k141_44_9, k141_39_42, k141_44_7, k141_44_8